One subsystem of ModelinRefCondition_g1p (SystemsBioinformatics/cbmpy), a genome-scale metabolic model of an organism or community that the file does not name: 3 reactions.
The model file names no subsystems; reactions are grouped by the subsystem or pathway that their identifiers have in BiGG, VMH, KEGG or MetaCyc, so a group may be only a fragment of its pathway.

- H+ + Malonyl-[acyl-carrier protein] + Acetyl-ACP -> CO2 + Acetoacetyl-ACP + acyl carrier protein in the cytosol. beta-ketoacyl-ACP synthase (EC 2.3.1.-, 2.3.1.179, 2.3.1.180), no gene assigned.
- acyl carrier protein + Malonyl-CoA <-> Malonyl-[acyl-carrier protein] + CoA in the cytosol. Malonyl-CoA-ACP transacylase (EC 2.3.1.-, 2.3.1.0, 2.3.1.39), no gene assigned.
- H+ + Malonyl-[acyl-carrier protein] + Acetyl-CoA -> CO2 + Acetoacetyl-ACP + CoA in the cytosol. beta-ketoacyl-ACP synthase (2) (EC 2.3.1.180), no gene assigned.

Subsystem: Membrane Lipid Metabolism